One subsystem of AGORA2 Escherichia coli EC4437, a genome-scale metabolic model of Escherichia coli EC4437, version 2.01: 1139 reactions (part 3 of 5).

449. 2-deoxy-D-ribose diffusion extracellular to periplasm
   2-deoxy-D-ribose [extracellular space] <=> 2-deoxy-D-ribose [periplasm]

450. Deoxyribose transport via ABC system, periplasmatic
   ATP [cytosol] + 2-deoxy-D-ribose [periplasm] + H2O [cytosol] => ADP [cytosol] + 2-deoxy-D-ribose [cytosol] + H+ [cytosol] + phosphate [cytosol]

451. Deoxyuridine diffusion extracellular to periplasm
   Deoxyuridine [extracellular space] <=> Deoxyuridine [periplasm]

452. deoxyuridine transport in via proton symport, periplasmatic
   Deoxyuridine [periplasm] + H+ [periplasm] => Deoxyuridine [cytosol] + H+ [cytosol]

453. Dextrorphan O-Glucuronide diffusion extracellular to periplasm
   Dextrorphan O-Glucuronide [extracellular space] <=> Dextrorphan O-Glucuronide [periplasm]

454. Glucuronate transport in via proton symport Dextrorphan O-Glucuronide, periplasmatic
   Dextrorphan O-Glucuronide [periplasm] + H+ [periplasm] => Dextrorphan O-Glucuronide [cytosol] + H+ [cytosol]

455. beta-glucuronidase reaction product export Dextrorphan, periplasmatic
   Dextrorphan [cytosol] => Dextrorphan [periplasm]

456. Dextrorphan diffusion extracellular to periplasm
   Dextrorphan [extracellular space] <=> Dextrorphan [periplasm]

457. Efavirenz Glucuronide diffusion extracellular to periplasm
   Efavirenz Glucuronide [extracellular space] <=> Efavirenz Glucuronide [periplasm]

458. Glucuronate transport in via proton symport Efavirenz Glucuronide, periplasmatic
   Efavirenz Glucuronide [periplasm] + H+ [periplasm] => Efavirenz Glucuronide [cytosol] + H+ [cytosol]

459. beta-glucuronidase reaction product export Efavirenz, periplasmatic
   Efavirenz [cytosol] => Efavirenz [periplasm]

460. Efavirenz diffusion extracellular to periplasm
   Efavirenz [extracellular space] <=> Efavirenz [periplasm]

461. Eltrombopag Glucuronide (M2) diffusion extracellular to periplasm
   Eltrombopag Glucuronide (M2) [extracellular space] <=> Eltrombopag Glucuronide (M2) [periplasm]

462. Glucuronate transport in via proton symport Eltrombopag Glucuronide (M2), periplasmatic
   Eltrombopag Glucuronide (M2) [periplasm] + H+ [periplasm] => Eltrombopag Glucuronide (M2) [cytosol] + H+ [cytosol]

463. Eltrombopag M3 (Glucuronide Conjugate) diffusion extracellular to periplasm
   Eltrombopag M3 (Glucuronide Conjugate) [extracellular space] <=> Eltrombopag M3 (Glucuronide Conjugate) [periplasm]

464. Glucuronate transport in via proton symport Eltrombopag M3 (Glucuronide Conjugate), periplasmatic
   Eltrombopag M3 (Glucuronide Conjugate) [periplasm] + H+ [periplasm] => Eltrombopag M3 (Glucuronide Conjugate) [cytosol] + H+ [cytosol]

465. Eltrombopag M4 (Glucuronide Conjugate) diffusion extracellular to periplasm
   Eltrombopag M4 (Glucuronide Conjugate) [extracellular space] <=> Eltrombopag M4 (Glucuronide Conjugate) [periplasm]

466. Glucuronate transport in via proton symport Eltrombopag M4 (Glucuronide Conjugate), periplasmatic
   Eltrombopag M4 (Glucuronide Conjugate) [periplasm] + H+ [periplasm] => Eltrombopag M4 (Glucuronide Conjugate) [cytosol] + H+ [cytosol]

467. beta-glucuronidase reaction product export Eltrombopag, periplasmatic
   Eltrombopag [cytosol] => Eltrombopag [periplasm]

468. Eltrombopag diffusion extracellular to periplasm
   Eltrombopag [extracellular space] <=> Eltrombopag [periplasm]

469. 17beta-estradiol 3-glucosiduronic acid diffusion extracellular to periplasm
   17beta-estradiol 3-glucosiduronic acid [extracellular space] <=> 17beta-estradiol 3-glucosiduronic acid [periplasm]

470. Glucuronate transport in via proton symport estradiol-17-glucuronide, periplasmatic
   17beta-estradiol 3-glucosiduronic acid [periplasm] + H+ [periplasm] => 17beta-estradiol 3-glucosiduronic acid [cytosol] + H+ [cytosol]

471. beta-glucuronidase reaction product export estradiol, periplasmatic
   Estradiol c [cytosol] => Estradiol c [periplasm]

472. estradiol diffusion extracellular to periplasm
   Estradiol c [extracellular space] <=> Estradiol c [periplasm]

473. 16-Glucuronide-estriol diffusion extracellular to periplasm
   16-Glucuronide-estriol [extracellular space] <=> 16-Glucuronide-estriol [periplasm]

474. Glucuronate transport in via proton symport estriol-16-glucuronide, periplasmatic
   16-Glucuronide-estriol [periplasm] + H+ [periplasm] => 16-Glucuronide-estriol [cytosol] + H+ [cytosol]

475. beta-glucuronidase reaction product export estriol, periplasmatic
   Estriol c [cytosol] => Estriol c [periplasm]

476. estriol diffusion extracellular to periplasm
   Estriol c [extracellular space] <=> Estriol c [periplasm]

477. estrone 3-glucosiduronic acid diffusion extracellular to periplasm
   estrone 3-glucosiduronic acid [extracellular space] <=> estrone 3-glucosiduronic acid [periplasm]

478. Glucuronate transport in via proton symport Estrone-3-glucuronide, periplasmatic
   estrone 3-glucosiduronic acid [periplasm] + H+ [periplasm] => estrone 3-glucosiduronic acid [cytosol] + H+ [cytosol]

479. estrone diffusion extracellular to periplasm
   Estrone cytosol [extracellular space] <=> Estrone cytosol [periplasm]

480. beta-glucuronidase reaction product export estrone, periplasmatic
   Estrone cytosol [cytosol] => Estrone cytosol [periplasm]

481. etha[c] diffusion extracellular to periplasm
   Ethanolamine [extracellular space] <=> Ethanolamine [periplasm]

482. Ethanolamine transport in via proton symport, periplasmatic
   Ethanolamine [periplasm] + H+ [periplasm] => Ethanolamine [cytosol] + H+ [cytosol]

483. ethanesulfonate diffusion extracellular to periplasm
   ethanesulfonate [extracellular space] <=> ethanesulfonate [periplasm]

484. ethanesulfonate transport via ABC system, periplasmatic
   ATP [cytosol] + ethanesulfonate [periplasm] + H2O [cytosol] => ADP [cytosol] + ethanesulfonate [cytosol] + H+ [cytosol] + phosphate [cytosol]

485. ethanol diffusion extracellular to periplasm
   Ethanol [extracellular space] <=> Ethanol [periplasm]

486. ethanol reversible transport via proton symport, periplasmatic
   Ethanol [periplasm] + H+ [periplasm] <=> Ethanol [cytosol] + H+ [cytosol]

487. Ezetimibe Glucuronide diffusion extracellular to periplasm
   Ezetimibe Glucuronide [extracellular space] <=> Ezetimibe Glucuronide [periplasm]

488. Glucuronate transport in via proton symport Ezetimibe Glucuronide, periplasmatic
   Ezetimibe Glucuronide [periplasm] + H+ [periplasm] => Ezetimibe Glucuronide [cytosol] + H+ [cytosol]

489. beta-glucuronidase reaction product export Ezetimibe, periplasmatic
   Ezetimibe [cytosol] => Ezetimibe [periplasm]

490. Ezetimibe diffusion extracellular to periplasm
   Ezetimibe [extracellular space] <=> Ezetimibe [periplasm]

491. formaldehyde diffusion extracellular to periplasm
   formaldehyde [extracellular space] <=> formaldehyde [periplasm]

492. Free Diffusion, periplasmatic
   formaldehyde [periplasm] <=> formaldehyde [cytosol]

493. 5-Fluorocytosine diffusion extracellular to periplasm
   5-Fluorocytosine [extracellular space] <=> 5-Fluorocytosine [periplasm]

494. 5-fluorocytosine transport via Faciliated Diffusion, periplasmatic
   5-Fluorocytosine [periplasm] <=> 5-Fluorocytosine [cytosol]

495. Fe2+ diffusion extracellular to periplasm
   Fe2+ [extracellular space] <=> Fe2+ [periplasm]

496. iron (II) transport via ABC system, periplasmatic
   ATP [cytosol] + Fe2+ [periplasm] + H2O [cytosol] => ADP [cytosol] + Fe2+ [cytosol] + H+ [cytosol] + phosphate [cytosol]

497. Fe3+ diffusion extracellular to periplasm
   Fe3+ [extracellular space] <=> Fe3+ [periplasm]

498. iron (III) transport via ABC system, periplasmatic, EC 3.6.3.30
   ATP [cytosol] + Fe3+ [periplasm] + H2O [cytosol] => ADP [cytosol] + Fe3+ [cytosol] + H+ [cytosol] + phosphate [cytosol]

499. iron III transport, periplasmatic
   Fe3+ [periplasm] => Fe3+ [cytosol]

500. Ferrichrome diffusion extracellular to periplasm
   Ferrichrome [extracellular space] <=> Ferrichrome [periplasm]

501. Ferrichrome transport via ABC module, periplasmatic, EC 3.6.3.34
   ATP [cytosol] + Ferrichrome [periplasm] + H2O [cytosol] => ADP [cytosol] + Ferrichrome [cytosol] + H+ [cytosol] + phosphate [cytosol]

502. Folate secretion, periplasmatic
   Folate [cytosol] => Folate [periplasm]

503. Folate diffusion extracellular to periplasm
   Folate [extracellular space] <=> Folate [periplasm]

504. Formate diffusion extracellular to periplasm
   Formate [extracellular space] <=> Formate [periplasm]

505. formate transport in via proton symport, periplasmatic
   Formate [periplasm] + H+ [periplasm] <=> Formate [cytosol] + H+ [cytosol]

506. D-Fructuronate diffusion extracellular to periplasm
   D-Fructuronate [extracellular space] <=> D-Fructuronate [periplasm]

507. D-fructuronate transport via proton symport, reversible, periplasmatic
   D-Fructuronate [periplasm] + H+ [periplasm] <=> D-Fructuronate [cytosol] + H+ [cytosol]

508. D-Fructose diffusion extracellular to periplasm
   D-Fructose [extracellular space] <=> D-Fructose [periplasm]

509. D-fructose transport via PEP:Pyr PTS, periplasmatic
   D-Fructose [periplasm] + Phosphoenolpyruvate [cytosol] => D-Fructose 1-phosphate [cytosol] + Pyruvate [cytosol]

510. L-Fucose 1-phosphate diffusion extracellular to periplasm
   L-Fucose 1-phosphate [extracellular space] <=> L-Fucose 1-phosphate [periplasm]

511. Fucose 1-phosphate transport via phosphate antiport, periplasmatic
   L-Fucose 1-phosphate [periplasm] + 2 phosphate [cytosol] <=> L-Fucose 1-phosphate [cytosol] + 2 phosphate [periplasm]

512. Fumarate diffusion extracellular to periplasm
   Fumarate [extracellular space] <=> Fumarate [periplasm]

513. Fumarate transport via proton symport (2 H), periplasmatic
   Fumarate [periplasm] + 2 H+ [periplasm] => Fumarate [cytosol] + 2 H+ [cytosol]

514. Fumarate transport via diffusion, periplasmatic
   Fumarate [cytosol] <=> Fumarate [periplasm]

515. fumarate irreversible transport via symport, periplasmatic
   Fumarate [periplasm] + H+ [periplasm] => Fumarate [cytosol] + H+ [cytosol]

516. fluvstatin-glucuronide diffusion extracellular to periplasm
   fluvstatin-glucuronide [extracellular space] <=> fluvstatin-glucuronide [periplasm]

517. Glucuronate transport in via proton symport fluvstatin-glucuronide, periplasmatic
   fluvstatin-glucuronide [periplasm] + H+ [periplasm] => fluvstatin-glucuronide [cytosol] + H+ [cytosol]

518. des-isopropyl-dihydro-fluvastatin-tetranor-glucuronide diffusion extracellular to periplasm
   des-isopropyl-dihydro-fluvastatin-tetranor-glucuronide [extracellular space] <=> des-isopropyl-dihydro-fluvastatin-tetranor-glucuronide [periplasm]

519. Glucuronate transport in via proton symport des-isopropyl-dihydro-fluvastatin-tetranor-glucuronide, periplasmatic
   des-isopropyl-dihydro-fluvastatin-tetranor-glucuronide [periplasm] + H+ [periplasm] => des-isopropyl-dihydro-fluvastatin-tetranor-glucuronide [cytosol] + H+ [cytosol]

520. beta-glucuronidase reaction product export des-isopropyl-dihydro-fluvastatin-tetranor, periplasmatic
   des-isopropyl-dihydro-fluvastatin-tetranor [cytosol] => des-isopropyl-dihydro-fluvastatin-tetranor [periplasm]

521. des-isopropyl-dihydro-fluvastatin-tetranor diffusion extracellular to periplasm
   des-isopropyl-dihydro-fluvastatin-tetranor [extracellular space] <=> des-isopropyl-dihydro-fluvastatin-tetranor [periplasm]

522. beta-glucuronidase reaction product export fluvastatin, periplasmatic
   fluvastatin [cytosol] => fluvastatin [periplasm]

523. fluvastatin diffusion extracellular to periplasm
   fluvastatin [extracellular space] <=> fluvastatin [periplasm]

524. D-Glucose 6-phosphate diffusion extracellular to periplasm
   D-Glucose 6-phosphate [extracellular space] <=> D-Glucose 6-phosphate [periplasm]

525. Glucose-6-phosphate transport via phosphate antiport, periplasmatic
   D-Glucose 6-phosphate [periplasm] + 2 phosphate [cytosol] => D-Glucose 6-phosphate [cytosol] + 2 phosphate [periplasm]

526. D-Galactonate diffusion extracellular to periplasm
   D-Galactonate [extracellular space] <=> D-Galactonate [periplasm]

527. D-galactonate transport via proton symport, reversible, periplasmatic
   D-Galactonate [periplasm] + H+ [periplasm] <=> D-Galactonate [cytosol] + H+ [cytosol]

528. D-Galactarate diffusion extracellular to periplasm
   D-Galactarate [extracellular space] <=> D-Galactarate [periplasm]

529. galactarate transport in via proton symport, periplasmatic
   D-Galactarate [periplasm] + H+ [periplasm] <=> D-Galactarate [cytosol] + H+ [cytosol]

530. galactitol diffusion extracellular to periplasm
   galactitol [extracellular space] <=> galactitol [periplasm]

531. Galactitol transport via PEP:Pyr PTS, periplasmatic
   galactitol [periplasm] + Phosphoenolpyruvate [cytosol] => Galactitol 1-phosphate [cytosol] + Pyruvate [cytosol]

532. galacturonate transport in via proton symport, periplasmatic
   D-Galacturonate [cytosol] + H+ [cytosol] <=> D-Galacturonate [periplasm] + H+ [periplasm]

533. D-Galacturonate diffusion extracellular to periplasm
   D-Galacturonate [extracellular space] <=> D-Galacturonate [periplasm]

534. D-Galactose diffusion extracellular to periplasm
   D-Galactose [extracellular space] <=> D-Galactose [periplasm]

535. D-galactose transport via ABC system, periplasmatic, EC 3.6.3.17
   ATP [cytosol] + D-Galactose [periplasm] + H2O [cytosol] => ADP [cytosol] + D-Galactose [cytosol] + H+ [cytosol] + phosphate [cytosol]

536. Galactose Transport (Uniport), periplasmatic
   D-Galactose [periplasm] <=> D-Galactose [cytosol]

537. D-Galactose Transport via Proton Symport, periplasmatic
   D-Galactose [periplasm] + 2 H+ [periplasm] => D-Galactose [cytosol] + 2 H+ [cytosol]

538. D-Glucosamine diffusion extracellular to periplasm
   D-Glucosamine [extracellular space] <=> D-Glucosamine [periplasm]

539. D-glucosamine transport via PEP:Pyr PTS, periplasmatic
   D-Glucosamine [periplasm] + Phosphoenolpyruvate [cytosol] => D-Glucosamine 6-phosphate [cytosol] + Pyruvate [cytosol]

540. gamma-butyrobetaine transport, periplasmatic
   gamma-butyrobetaine [cytosol] => gamma-butyrobetaine [periplasm]

541. Glycocholate diffusion extracellular to periplasm
   glycocholate [extracellular space] <=> glycocholate [periplasm]

542. glucuronide-conjugate of 3-methoxy-acetaminophen diffusion extracellular to periplasm
   glucuronide-conjugate of 3-methoxy-acetaminophen [extracellular space] <=> glucuronide-conjugate of 3-methoxy-acetaminophen [periplasm]

543. Glucuronate transport in via proton symport glucuronide-conjugate of 3-methoxy-acetaminophen, periplasmatic
   glucuronide-conjugate of 3-methoxy-acetaminophen [periplasm] + H+ [periplasm] => glucuronide-conjugate of 3-methoxy-acetaminophen [cytosol] + H+ [cytosol]

544. D-gluconate diffusion extracellular to periplasm
   D-gluconate [extracellular space] <=> D-gluconate [periplasm]

545. D-gluconate transport via proton symport, reversible, periplasmatic
   D-gluconate [periplasm] + H+ [periplasm] <=> D-gluconate [cytosol] + H+ [cytosol]

546. D-glucarate(2-) diffusion extracellular to periplasm
   D-glucarate(2-) [extracellular space] <=> D-glucarate(2-) [periplasm]

547. glucarate transport in via proton symport, periplasmatic
   D-glucarate(2-) [periplasm] + H+ [periplasm] <=> D-glucarate(2-) [cytosol] + H+ [cytosol]

548. D-glucuronate diffusion extracellular to periplasm
   D-glucuronate [extracellular space] <=> D-glucuronate [periplasm]

549. glucuronate transport in via proton symport, periplasmatic
   D-glucuronate [periplasm] + H+ [periplasm] <=> D-glucuronate [cytosol] + H+ [cytosol]

550. D-glucose diffusion extracellular to periplasm
   D-glucose [extracellular space] <=> D-glucose [periplasm]

551. D-glucose transport via ABC system, periplasmatic, EC 3.6.3.17
   ATP [cytosol] + D-glucose [periplasm] + H2O [cytosol] => ADP [cytosol] + D-glucose [cytosol] + H+ [cytosol] + phosphate [cytosol]

552. D-glucose transport via PEP:Pyr PTS, periplasmatic
   D-glucose [periplasm] + Phosphoenolpyruvate [cytosol] => D-Glucose 6-phosphate [cytosol] + Pyruvate [cytosol]

553. L-glutamine diffusion extracellular to periplasm
   L-glutamine [extracellular space] <=> L-glutamine [periplasm]

554. L-glutamine transport via ABC system, periplasmatic, EC 3.6.3.21
   ATP [cytosol] + L-glutamine [periplasm] + H2O [cytosol] => ADP [cytosol] + L-glutamine [cytosol] + H+ [cytosol] + phosphate [cytosol]

555. L-glutamine reversible transport via proton symport, periplasmatic
   L-glutamine [periplasm] + H+ [periplasm] <=> L-glutamine [cytosol] + H+ [cytosol]

556. Galantamine Glucuronide diffusion extracellular to periplasm
   Galantamine Glucuronide [extracellular space] <=> Galantamine Glucuronide [periplasm]

557. Glucuronate transport in via proton symport Galantamine Glucuronide, periplasmatic
   Galantamine Glucuronide [periplasm] + H+ [periplasm] => Galantamine Glucuronide [cytosol] + H+ [cytosol]

558. beta-glucuronidase reaction product export Galantamine, periplasmatic
   Galantamine [cytosol] => Galantamine [periplasm]

559. Galantamine diffusion extracellular to periplasm
   Galantamine [extracellular space] <=> Galantamine [periplasm]

560. L-glutamate diffusion extracellular to periplasm
   L-glutamate [extracellular space] <=> L-glutamate [periplasm]

561. L-glutamate transport via ABC system, periplasmatic, EC 3.6.3.21
   ATP [cytosol] + L-glutamate [periplasm] + H2O [cytosol] => ADP [cytosol] + L-glutamate [cytosol] + H+ [cytosol] + phosphate [cytosol]

562. L-glutamate transport in via proton symport, periplasmatic
   L-glutamate [periplasm] + H+ [periplasm] => L-glutamate [cytosol] + H+ [cytosol]

563. Major Facilitator (Mfs) Tcdb:2.A.18.6.3, periplasmatic
   L-glutamate [periplasm] + Sodium [periplasm] => L-glutamate [cytosol] + Sodium [cytosol]

564. Glycyl-L-asparagine diffusion extracellular to periplasm
   Glycyl-L-asparagine [extracellular space] <=> Glycyl-L-asparagine [periplasm]

565. Glycyl-L-asparagine transport via ABC system, periplasmatic
   ATP [cytosol] + Glycyl-L-asparagine [periplasm] + H2O [cytosol] => ADP [cytosol] + Glycyl-L-asparagine [cytosol] + H+ [cytosol] + phosphate [cytosol]

566. Glycyl-L-aspartate diffusion extracellular to periplasm
   Glycyl-L-aspartate [extracellular space] <=> Glycyl-L-aspartate [periplasm]

567. Glycyl-L-aspartate transport via ABC system, periplasmatic
   ATP [cytosol] + Glycyl-L-aspartate [periplasm] + H2O [cytosol] => ADP [cytosol] + Glycyl-L-aspartate [cytosol] + H+ [cytosol] + phosphate [cytosol]

568. glycine betaine diffusion extracellular to periplasm
   glycine betaine [extracellular space] <=> glycine betaine [periplasm]

569. Glycine betaine transport via ABC system, periplasmatic
   ATP [cytosol] + glycine betaine [periplasm] + H2O [cytosol] => ADP [cytosol] + glycine betaine [cytosol] + H+ [cytosol] + phosphate [cytosol]

570. Glycine betaine transport via proton symport, reversible, periplasmatic
   glycine betaine [periplasm] + H+ [periplasm] <=> glycine betaine [cytosol] + H+ [cytosol]

571. Glycerol 3-phosphate diffusion extracellular to periplasm
   Glycerol 3-phosphate [extracellular space] <=> Glycerol 3-phosphate [periplasm]

572. sn-Glycerol 3-phosphate transport via ABC system, periplasmatic, EC 3.6.3.20
   ATP [cytosol] + Glycerol 3-phosphate [periplasm] + H2O [cytosol] => ADP [cytosol] + Glycerol 3-phosphate [cytosol] + H+ [cytosol] + phosphate [cytosol]

573. glycerol-3-phosphate transport in via proton symport irreversible, periplasmatic
   Glycerol 3-phosphate [periplasm] + H+ [periplasm] => Glycerol 3-phosphate [cytosol] + H+ [cytosol]

574. Gly-Cys diffusion extracellular to periplasm
   Gly-Cys [extracellular space] <=> Gly-Cys [periplasm]

575. Gly-Cys ABC transporter, periplasmatic
   ATP [cytosol] + Gly-Cys [periplasm] + H2O [cytosol] => ADP [cytosol] + Gly-Cys [cytosol] + H+ [cytosol] + phosphate [cytosol]

576. Glycerol diffusion extracellular to periplasm
   Glycerol [extracellular space] <=> Glycerol [periplasm]

577. Glycerol Transport via Channel, periplasmatic
   Glycerol [cytosol] <=> Glycerol [periplasm]

578. Glycyl-L-glutamine diffusion extracellular to periplasm
   Glycyl-L-glutamine [extracellular space] <=> Glycyl-L-glutamine [periplasm]

579. Glycyl-L-glutamine transport via ABC system, periplasmatic
   ATP [cytosol] + Glycyl-L-glutamine [periplasm] + H2O [cytosol] => ADP [cytosol] + Glycyl-L-glutamine [cytosol] + H+ [cytosol] + phosphate [cytosol]

580. Glycyl-L-glutamate diffusion extracellular to periplasm
   Glycyl-L-glutamate [extracellular space] <=> Glycyl-L-glutamate [periplasm]

581. Glycyl-L-glutamate transport via ABC system, periplasmatic
   ATP [cytosol] + Glycyl-L-glutamate [periplasm] + H2O [cytosol] => ADP [cytosol] + Glycyl-L-glutamate [cytosol] + H+ [cytosol] + phosphate [cytosol]

582. Glycylleucine diffusion extracellular to periplasm
   Glycylleucine [extracellular space] <=> Glycylleucine [periplasm]

583. Transport of Glycylleucine by the Apical Pept1 Amino Acid Transporters, periplasmatic
   Glycylleucine [periplasm] + H+ [periplasm] => Glycylleucine [cytosol] + H+ [cytosol]

584. Glycyl-L-methionine diffusion extracellular to periplasm
   Glycyl-L-methionine [extracellular space] <=> Glycyl-L-methionine [periplasm]

585. Glycyl-L-methionine transport via ABC system, periplasmatic
   ATP [cytosol] + Glycyl-L-methionine [periplasm] + H2O [cytosol] => ADP [cytosol] + Glycyl-L-methionine [cytosol] + H+ [cytosol] + phosphate [cytosol]

586. Glycylphenylalanine diffusion extracellular to periplasm
   Glycylphenylalanine [extracellular space] <=> Glycylphenylalanine [periplasm]

587. Glycyl-L-phenylalanine transport via ABC system, periplasmatic
   ATP [cytosol] + Glycylphenylalanine [periplasm] + H2O [cytosol] => ADP [cytosol] + Glycylphenylalanine [cytosol] + H+ [cytosol] + phosphate [cytosol]

588. Glycylproline diffusion extracellular to periplasm
   Glycylproline [extracellular space] <=> Glycylproline [periplasm]

589. Glycyl-L-proline transport via ABC system, periplasmatic
   ATP [cytosol] + Glycylproline [periplasm] + H2O [cytosol] => ADP [cytosol] + Glycylproline [cytosol] + H+ [cytosol] + phosphate [cytosol]

590. Glycyl-L-tyrosine diffusion extracellular to periplasm
   Glycyl-L-tyrosine [extracellular space] <=> Glycyl-L-tyrosine [periplasm]

591. Glycyl-L-tyrosine transport via ABC system, periplasmatic
   ATP [cytosol] + Glycyl-L-tyrosine [periplasm] + H2O [cytosol] => ADP [cytosol] + Glycyl-L-tyrosine [cytosol] + H+ [cytosol] + phosphate [cytosol]

592. Glycine diffusion extracellular to periplasm
   Glycine [extracellular space] <=> Glycine [periplasm]

593. Glycine Reversible Transport via Proton Symport, periplasmatic
   Glycine [periplasm] + H+ [periplasm] <=> Glycine [cytosol] + H+ [cytosol]

594. Gemfibrozil 1-O-Beta-Glucuronide diffusion extracellular to periplasm
   Gemfibrozil 1-O-Beta-Glucuronide [extracellular space] <=> Gemfibrozil 1-O-Beta-Glucuronide [periplasm]

595. Glucuronate transport in via proton symport Gemfibrozil 1-O-Beta-Glucuronide, periplasmatic
   Gemfibrozil 1-O-Beta-Glucuronide [periplasm] + H+ [periplasm] => Gemfibrozil 1-O-Beta-Glucuronide [cytosol] + H+ [cytosol]

596. M3 Glucuronide diffusion extracellular to periplasm
   M3 Glucuronide [extracellular space] <=> M3 Glucuronide [periplasm]

597. Glucuronate transport in via proton symport M3 Glucuronide, periplasmatic
   M3 Glucuronide [periplasm] + H+ [periplasm] => M3 Glucuronide [cytosol] + H+ [cytosol]

598. beta-glucuronidase reaction product export Gemfibrozil M3 (Benzoic Acid Metabolite), periplasmatic
   Gemfibrozil M3 (Benzoic Acid Metabolite) [cytosol] => Gemfibrozil M3 (Benzoic Acid Metabolite) [periplasm]

599. Gemfibrozil M3 (Benzoic Acid Metabolite) diffusion extracellular to periplasm
   Gemfibrozil M3 (Benzoic Acid Metabolite) [extracellular space] <=> Gemfibrozil M3 (Benzoic Acid Metabolite) [periplasm]

600. M2 Glucuronide diffusion extracellular to periplasm
   M2 Glucuronide [extracellular space] <=> M2 Glucuronide [periplasm]

601. Glucuronate transport in via proton symport M2 Glucuronide, periplasmatic
   M2 Glucuronide [periplasm] + H+ [periplasm] => M2 Glucuronide [cytosol] + H+ [cytosol]

602. beta-glucuronidase reaction product export Gemfibrozil M2 (Benzyl Alcohol Metabolite), periplasmatic
   Gemfibrozil M2 (Benzyl Alcohol Metabolite) [cytosol] => Gemfibrozil M2 (Benzyl Alcohol Metabolite) [periplasm]

603. Gemfibrozil M2 (Benzyl Alcohol Metabolite) diffusion extracellular to periplasm
   Gemfibrozil M2 (Benzyl Alcohol Metabolite) [extracellular space] <=> Gemfibrozil M2 (Benzyl Alcohol Metabolite) [periplasm]

604. M1 Glucuronide diffusion extracellular to periplasm
   M1 Glucuronide [extracellular space] <=> M1 Glucuronide [periplasm]

605. Glucuronate transport in via proton symport M1 Glucuronide, periplasmatic
   M1 Glucuronide [periplasm] + H+ [periplasm] => M1 Glucuronide [cytosol] + H+ [cytosol]

606. beta-glucuronidase reaction product export Gemfibrozil M1 (4-Ring Hydroxylated Metabolite), periplasmatic
   Gemfibrozil M1 (4-Ring Hydroxylated Metabolite) [cytosol] => Gemfibrozil M1 (4-Ring Hydroxylated Metabolite) [periplasm]

607. Gemfibrozil M1 (4-Ring Hydroxylated Metabolite) diffusion extracellular to periplasm
   Gemfibrozil M1 (4-Ring Hydroxylated Metabolite) [extracellular space] <=> Gemfibrozil M1 (4-Ring Hydroxylated Metabolite) [periplasm]

608. beta-glucuronidase reaction product export Gemfibrozil, periplasmatic
   Gemfibrozil [cytosol] => Gemfibrozil [periplasm]

609. Gemfibrozil diffusion extracellular to periplasm
   Gemfibrozil [extracellular space] <=> Gemfibrozil [periplasm]

610. Guanosine diffusion extracellular to periplasm
   Guanosine [extracellular space] <=> Guanosine [periplasm]

611. Guanosine Transport in via Proton Symport Reversible, periplasmatic
   Guanosine [periplasm] + H+ [periplasm] <=> Guanosine [cytosol] + H+ [cytosol]

612. glucuronide-thiomethyl-acetaminophen conjugate diffusion extracellular to periplasm
   glucuronide-thiomethyl-acetaminophen conjugate [extracellular space] <=> glucuronide-thiomethyl-acetaminophen conjugate [periplasm]

613. Glucuronate transport in via proton symport glucuronide-thiomethyl-acetaminophen conjugate, periplasmatic
   glucuronide-thiomethyl-acetaminophen conjugate [periplasm] + H+ [periplasm] => glucuronide-thiomethyl-acetaminophen conjugate [cytosol] + H+ [cytosol]

614. Water diffusion extracellular to periplasm
   H2O [extracellular space] <=> H2O [periplasm]

615. H2O Transport via Diffusion, periplasmatic
   H2O [periplasm] <=> H2O [cytosol]

616. hydrogen transport, periplasmatic
   Hydrogen [cytosol] <=> Hydrogen [periplasm]

617. Hydrogen diffusion extracellular to periplasm
   Hydrogen [extracellular space] <=> Hydrogen [periplasm]

618. Hexadecanoate (n-C16:0) diffusion extracellular to periplasm
   Hexadecanoate (n-C16:0) [extracellular space] <=> Hexadecanoate (n-C16:0) [periplasm]

619. Hexadecanoate transport via proton symport, periplasmatic
   H+ [periplasm] + Hexadecanoate (n-C16:0) [periplasm] => H+ [cytosol] + Hexadecanoate (n-C16:0) [cytosol]

620. hexanesulfonate diffusion extracellular to periplasm
   hexanesulfonate [extracellular space] <=> hexanesulfonate [periplasm]

621. hexanesulfonate transport via ABC system, periplasmatic
   ATP [cytosol] + H2O [cytosol] + hexanesulfonate [periplasm] => ADP [cytosol] + H+ [cytosol] + hexanesulfonate [cytosol] + phosphate [cytosol]

622. Mercury (Hg+2) ABC transporter, periplasmatic
   ATP [cytosol] + H2O [cytosol] + Hg2+ [cytosol] => ADP [cytosol] + H+ [cytosol] + Hg2+ [periplasm] + phosphate [cytosol]

623. Hg2+ diffusion extracellular to periplasm
   Hg2+ [extracellular space] <=> Hg2+ [periplasm]

624. L-histidine diffusion extracellular to periplasm
   L-histidine [extracellular space] <=> L-histidine [periplasm]

625. Transport of L-Histidine by Y+ Transporter, periplasmatic
   L-histidine [cytosol] <=> L-histidine [periplasm]

626. L-histidine transport via ABC system, periplasmatic, EC 3.6.3.21
   ATP [cytosol] + H2O [cytosol] + L-histidine [periplasm] => ADP [cytosol] + H+ [cytosol] + L-histidine [cytosol] + phosphate [cytosol]

627. L histidine transport in via proton symport, periplasmatic
   H+ [periplasm] + L-histidine [periplasm] => H+ [cytosol] + L-histidine [cytosol]

628. Hesperetin 3,7-Diglucuronide diffusion extracellular to periplasm
   Hesperetin 3,7-Diglucuronide [extracellular space] <=> Hesperetin 3,7-Diglucuronide [periplasm]

629. Glucuronate transport in via proton symport Hesperetin 3 7-Diglucuronide, periplasmatic
   H+ [periplasm] + Hesperetin 3,7-Diglucuronide [periplasm] => H+ [cytosol] + Hesperetin 3,7-Diglucuronide [cytosol]

630. Hesperetin 3-O-Glucuronide 7-Sulfate diffusion extracellular to periplasm
   Hesperetin 3-O-Glucuronide 7-Sulfate [extracellular space] <=> Hesperetin 3-O-Glucuronide 7-Sulfate [periplasm]

631. Glucuronate transport in via proton symport Hesperetin 3-O-Glucuronide 7-Sulfate, periplasmatic
   H+ [periplasm] + Hesperetin 3-O-Glucuronide 7-Sulfate [periplasm] => H+ [cytosol] + Hesperetin 3-O-Glucuronide 7-Sulfate [cytosol]

632. Hesperetin 3-O-Glucuronide (Aglycone Of Hesperidin) diffusion extracellular to periplasm
   Hesperetin 3-O-Glucuronide (Aglycone Of Hesperidin) [extracellular space] <=> Hesperetin 3-O-Glucuronide (Aglycone Of Hesperidin) [periplasm]

633. Glucuronate transport in via proton symport Hesperetin 3-O-Glucuronide (Aglycone Of Hesperidin), periplasmatic
   H+ [periplasm] + Hesperetin 3-O-Glucuronide (Aglycone Of Hesperidin) [periplasm] => H+ [cytosol] + Hesperetin 3-O-Glucuronide (Aglycone Of Hesperidin) [cytosol]

634. beta-glucuronidase reaction product export Hesperetin 3-O-Glucuronide (Aglycone Of Hesperidin), periplasmatic
   Hesperetin 3-O-Glucuronide (Aglycone Of Hesperidin) [cytosol] => Hesperetin 3-O-Glucuronide (Aglycone Of Hesperidin) [periplasm]

635. beta-glucuronidase reaction product export Hesperetin 3-O-Sulfate, periplasmatic
   Hesperetin 3-O-Sulfate [cytosol] => Hesperetin 3-O-Sulfate [periplasm]

636. Hesperetin 3-O-Sulfate diffusion extracellular to periplasm
   Hesperetin 3-O-Sulfate [extracellular space] <=> Hesperetin 3-O-Sulfate [periplasm]

637. Hesperetin 7-O-Glucuronide 3-Sulfate diffusion extracellular to periplasm
   Hesperetin 7-O-Glucuronide 3-Sulfate [extracellular space] <=> Hesperetin 7-O-Glucuronide 3-Sulfate [periplasm]

638. Glucuronate transport in via proton symport Hesperetin 7-O-Glucuronide 3-Sulfate, periplasmatic
   H+ [periplasm] + Hesperetin 7-O-Glucuronide 3-Sulfate [periplasm] => H+ [cytosol] + Hesperetin 7-O-Glucuronide 3-Sulfate [cytosol]

639. Hesperetin 7-O-Glucuronide (Aglycone Of Hesperidin) diffusion extracellular to periplasm
   Hesperetin 7-O-Glucuronide (Aglycone Of Hesperidin) [extracellular space] <=> Hesperetin 7-O-Glucuronide (Aglycone Of Hesperidin) [periplasm]

640. Glucuronate transport in via proton symport Hesperetin 7-O-Glucuronide (Aglycone Of Hesperidin), periplasmatic
   H+ [periplasm] + Hesperetin 7-O-Glucuronide (Aglycone Of Hesperidin) [periplasm] => H+ [cytosol] + Hesperetin 7-O-Glucuronide (Aglycone Of Hesperidin) [cytosol]

641. beta-glucuronidase reaction product export Hesperetin 7-O-Glucuronide (Aglycone Of Hesperidin), periplasmatic
   Hesperetin 7-O-Glucuronide (Aglycone Of Hesperidin) [cytosol] => Hesperetin 7-O-Glucuronide (Aglycone Of Hesperidin) [periplasm]

642. beta-glucuronidase reaction product export Hesperetin 7-O-Sulfate, periplasmatic
   Hesperetin 7-O-Sulfate [cytosol] => Hesperetin 7-O-Sulfate [periplasm]

643. Hesperetin 7-O-Sulfate diffusion extracellular to periplasm
   Hesperetin 7-O-Sulfate [extracellular space] <=> Hesperetin 7-O-Sulfate [periplasm]

644. beta-glucuronidase reaction product export Hesperetin, periplasmatic
   Hesperetin [cytosol] => Hesperetin [periplasm]

645. Hesperetin diffusion extracellular to periplasm
   Hesperetin [extracellular space] <=> Hesperetin [periplasm]

646. Hypoxanthine diffusion extracellular to periplasm
   Hypoxanthine [extracellular space] <=> Hypoxanthine [periplasm]

647. Hypoxanthine transport irreversible, periplasmatic
   Hypoxanthine [periplasm] => Hypoxanthine [cytosol]

648. proton diffusion extracellular to periplasm
   H+ [extracellular space] <=> H+ [periplasm]

649. ibuprofen acyl glucuronide diffusion extracellular to periplasm
   ibuprofen acyl glucuronide [extracellular space] <=> ibuprofen acyl glucuronide [periplasm]

650. Glucuronate transport in via proton symport ibuprofen acyl glucuronide, periplasmatic
   H+ [periplasm] + ibuprofen acyl glucuronide [periplasm] => H+ [cytosol] + ibuprofen acyl glucuronide [cytosol]

651. beta-glucuronidase reaction product export ibuprofen-S, periplasmatic
   ibuprofen-S [cytosol] => ibuprofen-S [periplasm]

652. ibuprofen-S diffusion extracellular to periplasm
   ibuprofen-S [extracellular space] <=> ibuprofen-S [periplasm]

653. L-Idonate diffusion extracellular to periplasm
   L-Idonate [extracellular space] <=> L-Idonate [periplasm]

654. L-idonate transport via proton symport, reversible, periplasmatic, EC 3.6.3
   H+ [periplasm] + L-Idonate [periplasm] <=> H+ [cytosol] + L-Idonate [cytosol]

655. L-isoleucine diffusion extracellular to periplasm
   L-isoleucine [extracellular space] <=> L-isoleucine [periplasm]

656. L-isoleucine transport via ABC system, periplasmatic
   ATP [cytosol] + H2O [cytosol] + L-isoleucine [periplasm] => ADP [cytosol] + H+ [cytosol] + L-isoleucine [cytosol] + phosphate [cytosol]

657. L-isoleucine reversible transport via proton symport, periplasmatic
   H+ [periplasm] + L-isoleucine [periplasm] <=> H+ [cytosol] + L-isoleucine [cytosol]

658. Indomethacin Glucuronide diffusion extracellular to periplasm
   Indomethacin Glucuronide [extracellular space] <=> Indomethacin Glucuronide [periplasm]

659. Glucuronate transport in via proton symport Indomethacin Glucuronide, periplasmatic
   H+ [periplasm] + Indomethacin Glucuronide [periplasm] => H+ [cytosol] + Indomethacin Glucuronide [cytosol]

660. beta-glucuronidase reaction product export Indomethacin, periplasmatic
   Indomethacin [cytosol] => Indomethacin [periplasm]

661. Indomethacin diffusion extracellular to periplasm
   Indomethacin [extracellular space] <=> Indomethacin [periplasm]

662. indole-3-acetate diffusion extracellular to periplasm
   indole-3-acetate [extracellular space] <=> indole-3-acetate [periplasm]

663. Indole-3-acetate transport in via proton symport reversible, periplasmatic
   H+ [periplasm] + indole-3-acetate [periplasm] <=> H+ [cytosol] + indole-3-acetate [cytosol]

664. Indole diffusion extracellular to periplasm
   Indole [extracellular space] <=> Indole [periplasm]

665. Indole transport via proton symport, reversible, periplasmatic
   H+ [periplasm] + Indole [periplasm] <=> H+ [cytosol] + Indole [cytosol]

666. Inosine diffusion extracellular to periplasm
   Inosine [extracellular space] <=> Inosine [periplasm]

667. Inosine Transport in via Proton Symport, Reversible, periplasmatic
   H+ [periplasm] + Inosine [periplasm] <=> H+ [cytosol] + Inosine [cytosol]

668. Indanyl Glucuronide M1 diffusion extracellular to periplasm
   Indanyl Glucuronide M1 [extracellular space] <=> Indanyl Glucuronide M1 [periplasm]

669. Glucuronate transport in via proton symport Indanyl Glucuronide M1, periplasmatic
   H+ [periplasm] + Indanyl Glucuronide M1 [periplasm] => H+ [cytosol] + Indanyl Glucuronide M1 [cytosol]

670. beta-glucuronidase reaction product export Indinavir, periplasmatic
   Indinavir [cytosol] => Indinavir [periplasm]

671. Indinavir diffusion extracellular to periplasm
   Indinavir [extracellular space] <=> Indinavir [periplasm]

672. Isethionic acid diffusion extracellular to periplasm
   Isethionic acid [extracellular space] <=> Isethionic acid [periplasm]

673. isethionate transport via ABC system, periplasmatic
   ATP [cytosol] + H2O [cytosol] + Isethionic acid [periplasm] => ADP [cytosol] + H+ [cytosol] + Isethionic acid [cytosol] + phosphate [cytosol]

674. Isoniazid diffusion extracellular to periplasm
   Isoniazid [extracellular space] <=> Isoniazid [periplasm]

675. Isoniazid permease, periplasmatic
   Isoniazid [periplasm] <=> Isoniazid [cytosol]

676. Isosorbide 5-Mononitrate 2-Beta-D-Glucuronide diffusion extracellular to periplasm
   Isosorbide 5-Mononitrate 2-Beta-D-Glucuronide [extracellular space] <=> Isosorbide 5-Mononitrate 2-Beta-D-Glucuronide [periplasm]

677. Glucuronate transport in via proton symport Isosorbide 5-Mononitrate 2-Beta-D-Glucuronide, periplasmatic
   H+ [periplasm] + Isosorbide 5-Mononitrate 2-Beta-D-Glucuronide [periplasm] => H+ [cytosol] + Isosorbide 5-Mononitrate 2-Beta-D-Glucuronide [cytosol]

678. beta-glucuronidase reaction product export Isosorbide 5-Mononitrate, periplasmatic
   Isosorbide 5-Mononitrate [cytosol] => Isosorbide 5-Mononitrate [periplasm]

679. Isosorbide 5-Mononitrate  diffusion extracellular to periplasm
   Isosorbide 5-Mononitrate [extracellular space] <=> Isosorbide 5-Mononitrate [periplasm]

680. Ketoprofen Glucuronide diffusion extracellular to periplasm
   Ketoprofen Glucuronide [extracellular space] <=> Ketoprofen Glucuronide [periplasm]

681. Glucuronate transport in via proton symport Ketoprofen Glucuronide, periplasmatic
   H+ [periplasm] + Ketoprofen Glucuronide [periplasm] => H+ [cytosol] + Ketoprofen Glucuronide [cytosol]

Subsystem: Transport, periplasmatic